Transport [erm, er] in Saccharomyces cerevisiae S288C
Subsystem of The Consensus Genome-Scale Metabolic Model of Yeast (hongzhonglu/digital_cell_course), a genome-scale metabolic model of Saccharomyces cerevisiae S288C. It holds 5 reactions and 1 gene.

1. lignoceric acid transport, ER membrane-ER
   lignoceric acid [endoplasmic reticulum membrane] <=> lignoceric acid [endoplasmic reticulum]

2. cerotic acid transport, ER membrane-ER
   cerotic acid [endoplasmic reticulum membrane] <=> cerotic acid [endoplasmic reticulum]

3. ergosterol transport, ER-ER membrane
   ergosterol [endoplasmic reticulum] <=> ergosterol [endoplasmic reticulum membrane]

4. phosphate transport, ER-ER membrane
   phosphate [endoplasmic reticulum] => phosphate [endoplasmic reticulum membrane]

5. Probable ATP-dependent permease
   cholesterol [endoplasmic reticulum] <=> cholesterol [endoplasmic reticulum membrane]
   Genes: ADP1
   Note: added after new annotation (PR #142)